Gut microbiome atlas model msp_0065: Folate biosynthesis
Organism: [Ruminococcus] sp. CAG:17 / Blautia sp. 2789STDY5608880 (metagenomic species pangenome msp_0065)
14 reactions.
The model file names no subsystems; reactions are grouped by the subsystem or pathway that their identifiers have in BiGG, VMH, KEGG or MetaCyc, so a group may be only a fragment of its pathway.

1. GTP 7,8-8,9-dihydrolase, EC 3.5.4.16
   H2O + GTP → Formamidopyrimidine nucleoside triphosphate  (cytosol)

2. Formamidopyrimidine nucleoside triphosphate 7,8-8,9-dihydrolase, EC 3.5.4.16
   H2O + Formamidopyrimidine nucleoside triphosphate ⇌ Formate + H+ + 2,5-Diaminopyrimidine nucleoside triphosphate  (cytosol)

3. GTP 7,8-8,9-dihydrolase, EC 3.5.4.16, 6.-.-.-
   2,5-Diaminopyrimidine nucleoside triphosphate ⇌ 2,5-Diamino-6-(5'-triphosphoryl-3',4'-trihydroxy-2'-oxopentyl)- amino-4-oxopyrimidine  (cytosol)

4. 2-Amino-4-hydroxy-6-(erythro-1,2,3-trihydroxypropyl), EC 3.5.4.16
   2,5-Diamino-6-(5'-triphosphoryl-3',4'-trihydroxy-2'-oxopentyl)- amino-4-oxopyrimidine → H2O + 7,8-Dihydroneopterin 3'-triphosphate  (cytosol)

5. 2-Amino-4-hydroxy-6-(erythro-1,2,3-trihydroxypropyl), EC 4.2.3.12
   7,8-Dihydroneopterin 3'-triphosphate ⇌ H+ + Triphosphate + 6-Pyruvoyltetrahydropterin  (cytosol)

6. 2-Amino-4-hydroxy-6-(erythro-1,2,3-trihydroxypropyl), EC 3.1.3.1
   3 H2O + 7,8-Dihydroneopterin 3'-triphosphate → 3 Phosphate + 3 H+ + Dihydroneopterin  (cytosol)

7. 2-Amino-4-hydroxy-6-(D-erythro-1,2,3-trihydroxypropyl)-7,8-, EC 4.1.2.25
   Dihydroneopterin ⇌ Glycolaldehyde + 6-hydroxymethyl dihydropterin  (cytosol)

8. 2-Amino-4-hydroxy-6-hydroxymethyl-7,8-dihydropteridine:4-, EC 2.5.1.15
   ABEE + 6-hydroxymethyl dihydropterin → H2O + Dihydropteroate  (cytosol)

9. 7,8-dihydropteroate:L-glutamate ligase (ADP-forming), EC 6.3.2.12, 6.3.2.17
   ATP + L-Glutamate + Dihydropteroate → ADP + Phosphate + H+ + Dihydrofolate  (cytosol)

10. ATP:2-amino-4-hydroxy-6-hydroxymethyl-7,8-dihydropteridine, EC 2.7.6.3
   ATP + 6-hydroxymethyl dihydropterin → AMP + 2-Amino-4-hydroxy-6-hydroxymethyl-7-8-dihydropteridinediphosphate  (cytosol)

11. 2-Amino-4-hydroxy-6-hydroxymethyl-7,8-dihydropteridine-, EC 2.5.1.15
   ABEE + 2-Amino-4-hydroxy-6-hydroxymethyl-7-8-dihydropteridinediphosphate → PPi + Dihydropteroate  (cytosol)

12. chorismate:L-glutamine aminotransferase, EC 2.6.1.85
   L-Glutamine + Chorismate → L-Glutamate + ADC  (cytosol)

13. Tetrahydrofolate:L-glutamate gamma-ligase (ADP-forming), EC 6.3.2.17
   ATP + L-Glutamate + Tetrahydrofolate → ADP + Phosphate + H+ + THF-L-glutamate  (cytosol)

14. 4-amino-4-deoxychorismate pyruvate-lyase, EC 4.1.3.38
   ADC → Pyruvate + H+ + ABEE  (cytosol)